unknown_taxon_SEED_model (freiburgermsu/CommScores): Glycerolipid metabolism
Organism: an organism or community that the file does not name
4 reactions and 46 genes.
The model file names no subsystems; reactions are grouped by the subsystem or pathway that their identifiers have in BiGG, VMH, KEGG or MetaCyc, so a group may be only a fragment of its pathway.

reaction | equation | compartment | EC | gene rule | PMID
glycerol NAD plus 2 oxidoreductase | NAD + Glycerol ⇌ NADH + H+ + Glycerone | cytosol | 1.1.1.6 | PP_S15_assembly.RAST.CDS.357 or PP_S15_assembly.RAST.CDS.357_mRNA or PP_S15_assembly.RAST.CDS.360 or PP_S15_assembly.RAST.CDS.360_mRNA | -
ATP:glycerol 3-phosphotransferase | ATP + Glycerol → ADP + H+ + Glycerol-3-phosphate | cytosol | 2.7.1.30 | PP_S15_assembly.RAST.CDS.2433 or PP_S15_assembly.RAST.CDS.2433_mRNA or PP_S15_assembly.RAST.CDS.5414 or PP_S15_assembly.RAST.CDS.5414_mRNA | -
Glycerol:NAD+ oxidoreductase | NAD + Glycerol ⇌ NADH + H+ + D-Glyceraldehyde | cytosol | 1.1.1.-, 1.1.1.1, 1.1.1.21 | PP_S15_assembly.RAST.CDS.3026 or PP_S15_assembly.RAST.CDS.3405 or PP_S15_assembly.RAST.CDS.3405_mRNA or PP_S15_assembly.RAST.CDS.356 or PP_S15_assembly.RAST.CDS.356_mRNA or PP_S15_assembly.RAST.CDS.502 or PP_S15_assembly.RAST.CDS.502_mRNA or PP_S15_assembly.RAST.CDS.5173 or PP_S15_assembly.RAST.CDS.5173_mRNA or PP_S15_assembly.RAST.CDS.535 or PP_S15_assembly.RAST.CDS.535_mRNA or PP_S15_assembly.RAST.CDS.679 or PP_S15_assembly.RAST.CDS.679_mRNA | -
D-Glyceraldehyde:NAD+ oxidoreductase | H2O + NAD + D-Glyceraldehyde → NADH + 2 H+ + Glycerate | cytosol | 1.2.1.3 | (PP_S15_assembly.RAST.CDS.1285 or PP_S15_assembly.RAST.CDS.1449 or PP_S15_assembly.RAST.CDS.1449_mRNA or PP_S15_assembly.RAST.CDS.2766 or PP_S15_assembly.RAST.CDS.2766_mRNA or PP_S15_assembly.RAST.CDS.277 or PP_S15_assembly.RAST.CDS.277_mRNA or PP_S15_assembly.RAST.CDS.2881 or PP_S15_assembly.RAST.CDS.2881_mRNA or PP_S15_assembly.RAST.CDS.3264 or PP_S15_assembly.RAST.CDS.3264_mRNA or PP_S15_assembly.RAST.CDS.354 or PP_S15_assembly.RAST.CDS.354_mRNA or PP_S15_assembly.RAST.CDS.4717 or PP_S15_assembly.RAST.CDS.4717_mRNA or PP_S15_assembly.RAST.CDS.4760 or PP_S15_assembly.RAST.CDS.4760_mRNA or PP_S15_assembly.RAST.CDS.4972 or PP_S15_assembly.RAST.CDS.4972_mRNA or PP_S15_assembly.RAST.CDS.504 or PP_S15_assembly.RAST.CDS.504_mRNA or PP_S15_assembly.RAST.CDS.628 or PP_S15_assembly.RAST.CDS.628_mRNA) or (PP_S15_assembly.RAST.CDS.1544 or PP_S15_assembly.RAST.CDS.4639) | -